1196179.3 (emmamglass/PATHGENN): Tyrosine metabolism
Organism: Listeria monocytogenes serotype 1/2a str. 99-6370
3 reactions and 4 genes.
The model file names no subsystems; reactions are grouped by the subsystem or pathway that their identifiers have in BiGG, VMH, KEGG or MetaCyc, so a group may be only a fragment of its pathway.
Gene identifiers with a prefix, such as siv:SSIL_3715, appear to be sequence matches in KEGG and can belong to other species.

reaction | equation | compartment | EC | gene rule | PMID
3-Fumarylpyruvate Fumarylhydrolase | 3-Fumarylpyruvate + H2O -> Fumarate + Pyruvate + H+ | cytosol | 3.7.1.-, 3.7.1.20, 3.7.1.5 | siv:SSIL_3715 | -
3,4-Dihydroxyphenylglycolaldehyde Reductase | 3,4-Dihydroxymandelaldehyde + NADH + H+ <-> 3,4-Dihydroxyphenylethyleneglycol + NAD | cytosol | 1.1.1.1 | reh:H16_B1699 or lmo:lmo1634 or btw:BF38_4662 | -
4-Hydroxyphenylpyruvate:oxygen oxidoreductase (decarboxylating) | 2 p-hydroxyphenylpyruvate + O2 -> 2 4-Hydroxyphenylacetate + 2 CO2 | cytosol | 1.2.3.13 | - | -

Genes: siv:SSIL_3715, reh:H16_B1699, lmo:lmo1634, btw:BF38_4662